m9-EX_T4hcinnm_e:2.02-EX_fer_e:1.4505Context_Model (extrevaro/e-merlin): Intracellular demand
Organism: Pseudomonas putida KT2440
3 reactions.
The model file names no subsystems; reactions are grouped by the subsystem or pathway that their identifiers have in BiGG, VMH, KEGG or MetaCyc, so a group may be only a fragment of its pathway.

Boundary reactions, cytosol, leaves the system: 5'-deoxyribose; S-Adenosyl-4-methylthio-2-oxobutanoate; Tripeptide derivated from pqq biosynthesis.